Cardiolipin Biosynthesis CL(a-13:0/i-13:0/i-24:0/a-25:0) (SMP0045886, PW046792)

Organism: Homo sapiens
Category: Disease

Steps
1. NADH + Dihydroxyacetone phosphate + Hydrogen Ion => NAD + Glycerol 3-phosphate; catalysed by Glycerol-3-phosphate dehydrogenase [NAD(+)], cytoplasmic (GPD1)
2. Anteisotridecanoyl-CoA + Glycerol 3-phosphate => Coenzyme A + LPA(a-13:0/0:0); catalysed by Glycerol-3-phosphate acyltransferase 1, mitochondrial (GPAM)
3. LPA(a-13:0/0:0) + Isotridecanoyl-CoA => Coenzyme A + PA(a-13:0/i-13:0); catalysed by 1-acyl-sn-glycerol-3-phosphate acyltransferase epsilon (AGPAT5)
4. Cytidine triphosphate + PA(a-13:0/i-13:0) => CDP-DG(a-13:0/i-13:0) + Pyrophosphate; catalysed by Phosphatidate cytidylyltransferase 2 (CDS2); EC 2.7.7.41
5. CDP-DG(a-13:0/i-13:0) + Glycerol 3-phosphate => Cytidine monophosphate + PGP(a-13:0/i-13:0); catalysed by CDP-diacylglycerol--glycerol-3-phosphate 3-phosphatidyltransferase, mitochondrial (PGS1); EC 2.7.8.5
6. PGP(a-13:0/i-13:0) + Water => PG(a-13:0/i-13:0) + Phosphate; catalysed by Phosphatidylglycerophosphatase and protein-tyrosine phosphatase 1 (PTPMT1)
7. CDP-DG(i-24:0/a-25:0) + PG(a-13:0/i-13:0) => Cytidine monophosphate + CL(a-13:0/i-13:0/i-24:0/a-25:0); catalysed by Cardiolipin synthase (CRLS1)

Linked pathways
Glycolysis via Dihydroxyacetone phosphate

Proteins
Phosphatidate cytidylyltransferase 2 (CDS2, O95674); Cardiolipin synthase (CRLS1, Q9UJA2); CDP-diacylglycerol--glycerol-3-phosphate 3-phosphatidyltransferase, mitochondrial (PGS1, Q32NB8); Glycerol-3-phosphate acyltransferase 1, mitochondrial (GPAM, Q9HCL2); Glycerol-3-phosphate dehydrogenase [NAD(+)], cytoplasmic (GPD1, P21695); Phosphatidylglycerophosphatase and protein-tyrosine phosphatase 1 (PTPMT1, Q8WUK0); 1-acyl-sn-glycerol-3-phosphate acyltransferase epsilon (AGPAT5, Q9NUQ2)

Metabolites
Anteisotridecanoyl-CoA; CDP-DG(a-13:0/i-13:0); CDP-DG(i-24:0/a-25:0); CL(a-13:0/i-13:0/i-24:0/a-25:0); Coenzyme A; Cytidine monophosphate; Cytidine triphosphate; Dihydroxyacetone phosphate; Glycerol 3-phosphate; Hydrogen Ion; Isotridecanoyl-CoA; LPA(a-13:0/0:0); NAD; NADH; PA(a-13:0/i-13:0); PG(a-13:0/i-13:0); PGP(a-13:0/i-13:0); Phosphate; Pyrophosphate; Water

Description
Cardiolipin (CL) is an important component of the inner mitochondrial membrane where it constitutes about 20% of the total lipid composition. It is essential for the optimal function of numerous enzymes that are involved in mitochondrial energy metabolism. (Wikipedia) Cardiolipin biosynthesis occurs mainly in the mitochondria, but there also exists an alternative synthesis route for CDP-diacylglycerol that takes place in the endoplasmic reticulum. This second route may supplement this pathway. All membrane-localized enzymes are coloured dark green in the image. First, dihydroxyacetone phosphate (or glycerone phosphate) from glycolysis is used by the cytosolic enzyme glycerol-3-phosphate dehydrogenase [NAD(+)] to synthesize sn-glycerol 3-phosphate. Second, the mitochondrial outer membrane enzyme glycerol-3-phosphate acyltransferase esterifies an acyl-group to the sn-1 position of sn-glycerol 3-phosphate to form 1-acyl-sn-glycerol 3-phosphate (lysophosphatidic acid or LPA). Third, the enzyme 1-acyl-sn-glycerol-3-phosphate acyltransferase converts LPA into phosphatidic acid (PA or 1,2-diacyl-sn-glycerol 3-phosphate) by esterifying an acyl-group to the sn-2 position of the glycerol backbone. PA is then transferred to the inner mitochondrial membrane to continue cardiolipin synthesis. Fourth, magnesium-dependent phosphatidate cytidylyltransferase catalyzes the conversion of PA into CDP-diacylglycerol. Fifth, CDP-diacylglycerol--glycerol-3-phosphate 3-phosphatidyltransferase synthesizes phosphatidylglycerophosphate (PGP). Sixth, phosphatidylglycerophosphatase and protein-tyrosine phosphatase dephosphorylates PGP to form phosphatidylglycerol (PG). Last, cardiolipin synthase catalyzes the synthesis of cardiolipin by transferring a phosphatidyl group from a second CDP-diacylglycerol to PG. It requires a divalent metal cation cofactor. Newly synthesized cardiolipins undergo remodeling, a process carried out by the enzyme tafazzin. A mutated tafazzin gene disrupts this post-synthetic remodeling and causes Barth syndrome (BTHS), an X-linked human disease (PMID: 16973164). BTHS patients seem to lack acyl specificity and consequently, many potential cardiolipin species can exist (PMID: 16226238).

References
PMID 16678169, PMID 21173190, PMID 22409430, PMID 18238778, PMID 16460752, PMID 24549054, PMID 7772607, PMID 14702039, PMID 17974005